A KEGG organism pathway
Organism: Immundisolibacter cernigliae (Prokaryotes > Bacteria > other Gammaproteobacteria > Immundisolibacter)
Projected from a reference pathway through KEGG orthologs, so not all of it need apply to this organism.

## Reaction sequence 1
Step 1: Pyruvate => (S)-2-Acetolactate. (S)-2-Acetolactate + CO2 <=> 2 Pyruvate (R00226, EC 2.2.1.6). Catalysed by acetolactate synthase I/II/III large subunit: PG2T_10975, PG2T_13090, PG2T_15205; acetolactate synthase I/III small subunit: PG2T_15200.
Step 2: (S)-2-Acetolactate <=> 3-Hydroxy-3-methyl-2-oxobutanoic acid (R05071, EC 1.1.1.86). Catalysed by ketol-acid reductoisomerase: PG2T_15195.
Step 3: 3-Hydroxy-3-methyl-2-oxobutanoic acid => (R)-2,3-Dihydroxy-3-methylbutanoate. (R)-2,3-Dihydroxy-3-methylbutanoate + NADP+ <=> 3-Hydroxy-3-methyl-2-oxobutanoic acid + NADPH + H+ (R04440, EC 1.1.1.86). Catalysed by ketol-acid reductoisomerase: PG2T_15195.
* Alternative to steps 2-3: (S)-2-Acetolactate => (R)-2,3-Dihydroxy-3-methylbutanoate. (R)-2,3-Dihydroxy-3-methylbutanoate + NADP+ <=> (S)-2-Acetolactate + NADPH + H+ (R04439, EC 1.1.1.86). Catalysed by ketol-acid reductoisomerase: PG2T_15195.
Step 4: (R)-2,3-Dihydroxy-3-methylbutanoate => 3-Methyl-2-oxobutanoic acid. (R)-2,3-Dihydroxy-3-methylbutanoate <=> 3-Methyl-2-oxobutanoic acid + H2O (R04441, EC 4.2.1.9). Catalysed by dihydroxy-acid dehydratase: PG2T_02750.
Step 5: 3-Methyl-2-oxobutanoic acid <=> L-Valine. L-Valine + 2-Oxoglutarate <=> 3-Methyl-2-oxobutanoic acid + L-Glutamate (R01214, EC 2.6.1.42). Catalysed by branched-chain amino acid aminotransferase: PG2T_13355.
Step 6: New starting compound: 2-Oxobutanoate => (S)-2-Aceto-2-hydroxybutanoate. Pyruvate + 2-Oxobutanoate <=> (S)-2-Aceto-2-hydroxybutanoate + CO2 (R08648, EC 2.2.1.6). Catalysed by acetolactate synthase I/II/III large subunit: PG2T_10975, PG2T_13090, PG2T_15205; acetolactate synthase I/III small subunit: PG2T_15200.
Step 7: (S)-2-Aceto-2-hydroxybutanoate <=> (R)-3-Hydroxy-3-methyl-2-oxopentanoate (R05069, EC 1.1.1.86). Catalysed by ketol-acid reductoisomerase: PG2T_15195.
Step 8: (R)-3-Hydroxy-3-methyl-2-oxopentanoate => (R)-2,3-Dihydroxy-3-methylpentanoate. (R)-2,3-Dihydroxy-3-methylpentanoate + NADP+ <=> (R)-3-Hydroxy-3-methyl-2-oxopentanoate + NADPH + H+ (R05068, EC 1.1.1.86). Catalysed by ketol-acid reductoisomerase: PG2T_15195.
Step 9: (R)-2,3-Dihydroxy-3-methylpentanoate => (S)-3-Methyl-2-oxopentanoic acid. (R)-2,3-Dihydroxy-3-methylpentanoate <=> (S)-3-Methyl-2-oxopentanoic acid + H2O (R05070, EC 4.2.1.9). Catalysed by dihydroxy-acid dehydratase: PG2T_02750.
Step 10: (S)-3-Methyl-2-oxopentanoic acid <=> L-Isoleucine. L-Isoleucine + 2-Oxoglutarate <=> (S)-3-Methyl-2-oxopentanoic acid + L-Glutamate (R02199, EC 2.6.1.42). Catalysed by branched-chain amino acid aminotransferase: PG2T_13355.

## Reaction sequence 2
Step 1: Oxaloacetate + Acetyl-CoA => Citrate. Citrate + CoA <=> Acetyl-CoA + H2O + Oxaloacetate (R00351, EC 2.3.3.1). Catalysed by citrate synthase: PG2T_01850, PG2T_05985, gltA (PG2T_15210).
Step 2: Citrate => Isocitrate. Citrate <=> cis-Aconitate + H2O (R01325, EC 4.2.1.3). Catalysed by aconitate hydratase: PG2T_04450. Then: Isocitrate <=> cis-Aconitate + H2O (R01900, EC 4.2.1.3). Catalysed by aconitate hydratase: PG2T_04450. Alternatively: Citrate <=> Isocitrate (R01324, EC 4.2.1.3). Catalysed by aconitate hydratase: PG2T_04450.
Step 3: Isocitrate => 2-Oxoglutarate. Isocitrate + NADP+ <=> Oxalosuccinate + NADPH + H+ (R01899, EC 1.1.1.42). Catalysed by isocitrate dehydrogenase: PG2T_05230. Then: Oxalosuccinate <=> 2-Oxoglutarate + CO2 (R00268, EC 1.1.1.42). Catalysed by isocitrate dehydrogenase: PG2T_05230. Alternatively: Isocitrate + NADP+ <=> 2-Oxoglutarate + CO2 + NADPH + H+ (R00267, EC 1.1.1.42). Catalysed by isocitrate dehydrogenase: PG2T_05230.

## Reaction sequence 3
Step 1: L-Glutamate => N-Acetyl-L-glutamate. Acetyl-CoA + L-Glutamate <=> CoA + N-Acetyl-L-glutamate (R00259, EC 2.3.1.1). Catalysed by amino-acid N-acetyltransferase: PG2T_09875.
Step 2: N-Acetyl-L-glutamate => N-Acetyl-L-glutamate 5-phosphate. ATP + N-Acetyl-L-glutamate <=> ADP + N-Acetyl-L-glutamate 5-phosphate (R02649, EC 2.7.2.8). Catalysed by acetylglutamate kinase: PG2T_12135.
Step 3: N-Acetyl-L-glutamate 5-phosphate => N-Acetyl-L-glutamate 5-semialdehyde. N-Acetyl-L-glutamate 5-semialdehyde + Orthophosphate + NADP+ <=> N-Acetyl-L-glutamate 5-phosphate + NADPH + H+ (R03443, EC 1.2.1.38). Catalysed by N-acetyl-gamma-glutamyl-phosphate reductase: PG2T_07110.
Step 4: N-Acetyl-L-glutamate 5-semialdehyde => N-Acetylornithine. N-Acetylornithine + 2-Oxoglutarate <=> N-Acetyl-L-glutamate 5-semialdehyde + L-Glutamate (R02283, EC 2.6.1.11). Catalysed by acetylornithine/N-succinyldiaminopimelate aminotransferase: PG2T_08750.
Step 5: N-Acetylornithine => L-Ornithine. N-Acetylornithine + H2O <=> Acetate + L-Ornithine (R00669, EC 3.5.1.16). Catalysed by acetylornithine deacetylase: PG2T_13660.

## Reaction sequence 4
Step 1: 3-Methyl-2-oxobutanoic acid + Acetyl-CoA => alpha-Isopropylmalate. alpha-Isopropylmalate + CoA <=> Acetyl-CoA + 3-Methyl-2-oxobutanoic acid + H2O (R01213, EC 2.3.3.13). Catalysed by 2-isopropylmalate synthase: PG2T_04475, PG2T_05540.
Step 2: alpha-Isopropylmalate => (2R,3S)-3-Isopropylmalate. alpha-Isopropylmalate <=> 2-Isopropylmaleate + H2O (R03968, EC 4.2.1.33). Catalysed by 3-isopropylmalate/(R)-2-methylmalate dehydratase large subunit: PG2T_09325; 3-isopropylmalate/(R)-2-methylmalate dehydratase small subunit: PG2T_09315. Then: (2R,3S)-3-Isopropylmalate <=> 2-Isopropylmaleate + H2O (R04001, EC 4.2.1.33). Catalysed by 3-isopropylmalate/(R)-2-methylmalate dehydratase large subunit: PG2T_09325; 3-isopropylmalate/(R)-2-methylmalate dehydratase small subunit: PG2T_09315.
Step 3: (2R,3S)-3-Isopropylmalate => 4-Methyl-2-oxopentanoate. (2R,3S)-3-Isopropylmalate + NAD+ <=> (2S)-2-Isopropyl-3-oxosuccinate + NADH + H+ (R04426, EC 1.1.1.85). Catalysed by 3-isopropylmalate dehydrogenase: PG2T_09310. Then: 4-Methyl-2-oxopentanoate + CO2 <=> (2S)-2-Isopropyl-3-oxosuccinate (R01652). Non-enzymatic.

## Reaction sequence 5
Step 1: Pyruvate + Thiamin diphosphate => 2-(alpha-Hydroxyethyl)thiamine diphosphate. Pyruvate + Thiamin diphosphate <=> 2-(alpha-Hydroxyethyl)thiamine diphosphate + CO2 (R00014, EC 1.2.4.1, 2.2.1.6). Catalysed by pyruvate dehydrogenase E1 component subunit alpha: PG2T_00510, PG2T_04880; pyruvate dehydrogenase E1 component subunit beta: PG2T_00515, PG2T_04875; pyruvate dehydrogenase E1 component: aceE (PG2T_11985); acetolactate synthase I/II/III large subunit: PG2T_10975, PG2T_13090, PG2T_15205; acetolactate synthase I/III small subunit: PG2T_15200.
Step 2: 2-(alpha-Hydroxyethyl)thiamine diphosphate + Enzyme N6-(lipoyl)lysine <=> [Dihydrolipoyllysine-residue acetyltransferase] S-acetyldihydrolipoyllysine + Thiamin diphosphate (R03270, EC 1.2.4.1). Catalysed by pyruvate dehydrogenase E1 component subunit alpha: PG2T_00510, PG2T_04880; pyruvate dehydrogenase E1 component subunit beta: PG2T_00515, PG2T_04875; pyruvate dehydrogenase E1 component: aceE.
Step 3: [Dihydrolipoyllysine-residue acetyltransferase] S-acetyldihydrolipoyllysine => Acetyl-CoA + Enzyme N6-(dihydrolipoyl)lysine. Acetyl-CoA + Enzyme N6-(dihydrolipoyl)lysine <=> CoA + [Dihydrolipoyllysine-residue acetyltransferase] S-acetyldihydrolipoyllysine (R02569, EC 2.3.1.12). Catalysed by pyruvate dehydrogenase E2 component (dihydrolipoyllysine-residue acetyltransferase): PG2T_00520, PG2T_03230, PG2T_04870, PG2T_11980.
* Alternative to steps 1-3: Pyruvate => Acetyl-CoA. Pyruvate + CoA + NAD+ <=> Acetyl-CoA + CO2 + NADH + H+ (R00209, EC 1.2.1.104). Catalysed by pyruvate dehydrogenase E1 component subunit alpha: PG2T_00510, PG2T_04880; pyruvate dehydrogenase E1 component subunit beta: PG2T_00515, PG2T_04875; pyruvate dehydrogenase E1 component: aceE; dihydrolipoyl dehydrogenase: PG2T_11975, PG2T_12515; pyruvate dehydrogenase E2 component (dihydrolipoyllysine-residue acetyltransferase): PG2T_00520, PG2T_03230, PG2T_04870, PG2T_11980. Alternatively: 2 Reduced ferredoxin + Acetyl-CoA + CO2 + 2 H+ <=> 2 Oxidized ferredoxin + Pyruvate + CoA (R01196, EC 1.2.7.1, 1.2.7.11). Catalysed by 2-oxoglutarate/2-oxoacid ferredoxin oxidoreductase subunit alpha: PG2T_14330; 2-oxoglutarate/2-oxoacid ferredoxin oxidoreductase subunit beta: PG2T_14325; pyruvate-ferredoxin/flavodoxin oxidoreductase: PG2T_06910. Alternatively: Pyruvate + CoA + Oxidized flavodoxin <=> Acetyl-CoA + CO2 + Reduced flavodoxin (R10866, EC 1.2.8.1). Catalysed by pyruvate-ferredoxin/flavodoxin oxidoreductase: PG2T_06910.
Step 4: Enzyme N6-(dihydrolipoyl)lysine => Enzyme N6-(lipoyl)lysine. Enzyme N6-(dihydrolipoyl)lysine + NAD+ <=> Enzyme N6-(lipoyl)lysine + NADH + H+ (R07618, EC 1.8.1.4). Catalysed by dihydrolipoyl dehydrogenase: PG2T_11975, PG2T_12515.

## Reaction sequence 6 (genes listed for only part of it)
Step 1: Pyruvate => (R)-2-Methylmalate. Reaction R07399. No gene is listed for this step.
Step 2: (R)-2-Methylmalate => 2-Methylmaleate. (R)-2-Methylmalate <=> 2-Methylmaleate + H2O (R03896, EC 4.2.1.35). Catalysed by 3-isopropylmalate/(R)-2-methylmalate dehydratase large subunit: PG2T_09325; 3-isopropylmalate/(R)-2-methylmalate dehydratase small subunit: PG2T_09315.
Step 3: 2-Methylmaleate => D-erythro-3-Methylmalate. 2-Methylmaleate + H2O <=> D-erythro-3-Methylmalate (R03898, EC 4.2.1.35). Catalysed by 3-isopropylmalate/(R)-2-methylmalate dehydratase large subunit: PG2T_09325; 3-isopropylmalate/(R)-2-methylmalate dehydratase small subunit: PG2T_09315.
Step 4: D-erythro-3-Methylmalate => 2-Oxobutanoate. 2-Oxobutanoate + CO2 + NADH + H+ <=> D-erythro-3-Methylmalate + NAD+ (R00994, EC 1.1.1.85). Catalysed by 3-isopropylmalate dehydrogenase: PG2T_09310.

## Further reactions
* L-Aspartate => 4-Phospho-L-aspartate. ATP + L-Aspartate <=> ADP + 4-Phospho-L-aspartate (R00480, EC 2.7.2.4). Catalysed by aspartate kinase: PG2T_09965.
* 4-Phospho-L-aspartate => L-Aspartate 4-semialdehyde. L-Aspartate 4-semialdehyde + Orthophosphate + NADP+ <=> 4-Phospho-L-aspartate + NADPH + H+ (R02291, EC 1.2.1.11). Catalysed by aspartate-semialdehyde dehydrogenase: PG2T_09305.
* Links 2-Oxoglutarate + L-Phenylalanine and L-Glutamate + Phenylpyruvate. L-Phenylalanine + 2-Oxoglutarate <=> Phenylpyruvate + L-Glutamate (R00694, EC 2.6.1.1). Catalysed by aspartate aminotransferase: PG2T_02605.
* Links 2-Oxoglutarate + L-Tyrosine and L-Glutamate + 3-(4-Hydroxyphenyl)pyruvate. L-Tyrosine + 2-Oxoglutarate <=> 3-(4-Hydroxyphenyl)pyruvate + L-Glutamate (R00734, EC 2.6.1.1). Catalysed by aspartate aminotransferase: PG2T_02605.
* 2-Oxoglutarate => Succinyl-CoA. 2 Reduced ferredoxin + Succinyl-CoA + CO2 + 2 H+ <=> 2 Oxidized ferredoxin + 2-Oxoglutarate + CoA (R01197, EC 1.2.7.11, 1.2.7.3). Catalysed by 2-oxoglutarate/2-oxoacid ferredoxin oxidoreductase subunit alpha: PG2T_14330; 2-oxoglutarate/2-oxoacid ferredoxin oxidoreductase subunit beta: PG2T_14325.
* 2-Oxoglutarate => Succinyl-CoA. 2-Oxoglutarate + CoA + NAD+ <=> Succinyl-CoA + CO2 + NADH + H+ (R08549, EC 1.2.1.105). Catalysed by 2-oxoglutarate dehydrogenase E1 component: sucA (PG2T_12505); dihydrolipoyl dehydrogenase: PG2T_11975, PG2T_12515; 2-oxoglutarate dehydrogenase E2 component (dihydrolipoamide succinyltransferase): PG2T_12510.
* 2-Oxoadipate => Glutaryl-CoA. 2-Oxoadipate + CoA + NAD+ <=> Glutaryl-CoA + CO2 + NADH + H+ (R01933, EC 1.2.1.-). Catalysed by dihydrolipoyl dehydrogenase: PG2T_11975, PG2T_12515; 2-oxoglutarate dehydrogenase E2 component (dihydrolipoamide succinyltransferase): PG2T_12510.
* 3-Methyl-2-oxobutanoic acid => 2-Methylpropanoyl-CoA. 3-Methyl-2-oxobutanoic acid + CoA + NAD+ <=> 2-Methylpropanoyl-CoA + CO2 + NADH + H+ (R01210, EC 1.2.1.25). Catalysed by 2-oxoisovalerate dehydrogenase E1 component subunit alpha: PG2T_13770; 2-oxoisovalerate dehydrogenase E1 component subunit beta: PG2T_13775; dihydrolipoyl dehydrogenase: PG2T_11975, PG2T_12515; 2-oxoisovalerate dehydrogenase E2 component (dihydrolipoyl transacylase): PG2T_13780.
* 2-Oxobutanoate <=> (S)-2-Aminobutanoate. (S)-2-Aminobutanoate + 2-Oxoglutarate <=> 2-Oxobutanoate + L-Glutamate (R10991, EC 2.6.1.42). Catalysed by branched-chain amino acid aminotransferase: PG2T_13355.
* (S)-3-Methyl-2-oxopentanoic acid => (S)-2-Methylbutanoyl-CoA. (S)-3-Methyl-2-oxopentanoic acid + CoA + NAD+ <=> (S)-2-Methylbutanoyl-CoA + CO2 + NADH + H+ (R03171, EC 1.2.1.25). Catalysed by 2-oxoisovalerate dehydrogenase E1 component subunit alpha: PG2T_13770; 2-oxoisovalerate dehydrogenase E1 component subunit beta: PG2T_13775; dihydrolipoyl dehydrogenase: PG2T_11975, PG2T_12515; 2-oxoisovalerate dehydrogenase E2 component (dihydrolipoyl transacylase): PG2T_13780.
* Oxaloacetate <=> L-Aspartate. L-Aspartate + 2-Oxoglutarate <=> Oxaloacetate + L-Glutamate (R00355, EC 2.6.1.1). Catalysed by aspartate aminotransferase: PG2T_02605.
* alpha-Isopropylmalate => (2R,3S)-3-Isopropylmalate. (2R,3S)-3-Isopropylmalate <=> alpha-Isopropylmalate (R10170, EC 4.2.1.33). Catalysed by 3-isopropylmalate/(R)-2-methylmalate dehydratase large subunit: PG2T_09325; 3-isopropylmalate/(R)-2-methylmalate dehydratase small subunit: PG2T_09315.
* (2R,3S)-3-Isopropylmalate => 4-Methyl-2-oxopentanoate. (2R,3S)-3-Isopropylmalate + NAD+ <=> 4-Methyl-2-oxopentanoate + CO2 + NADH + H+ (R10052, EC 1.1.1.85). Catalysed by 3-isopropylmalate dehydrogenase: PG2T_09310.
* 4-Methyl-2-oxopentanoate <=> L-Leucine. L-Leucine + 2-Oxoglutarate <=> 4-Methyl-2-oxopentanoate + L-Glutamate (R01090, EC 2.6.1.42). Catalysed by branched-chain amino acid aminotransferase: PG2T_13355.
* 4-Methyl-2-oxopentanoate => 3-Methylbutanoyl-CoA. 4-Methyl-2-oxopentanoate + CoA + NAD+ <=> 3-Methylbutanoyl-CoA + CO2 + NADH + H+ (R01651, EC 1.2.1.25). Catalysed by 2-oxoisovalerate dehydrogenase E1 component subunit alpha: PG2T_13770; 2-oxoisovalerate dehydrogenase E1 component subunit beta: PG2T_13775; dihydrolipoyl dehydrogenase: PG2T_11975, PG2T_12515; 2-oxoisovalerate dehydrogenase E2 component (dihydrolipoyl transacylase): PG2T_13780.
* L-Alanine <=> Pyruvate. L-Alanine + Glyoxylate <=> Pyruvate + Glycine (R00369, EC 2.6.1.44). Catalysed by alanine-glyoxylate transaminase / serine-glyoxylate transaminase / serine-pyruvate transaminase: PG2T_15000.
* 2-(2'-Methylthio)ethylmalic acid <=> 3-(2'-Methylthio)ethylmalic acid (R08620, EC 4.2.1.170). Catalysed by 3-isopropylmalate/(R)-2-methylmalate dehydratase large subunit: PG2T_09325.
* Links 2-Oxo-5-methylthiopentanoic acid and Homomethionine. 2-Oxo-5-methylthiopentanoic acid + L-Amino acid <=> Homomethionine + 2-Oxo acid (R08622, EC 2.6.1.-). Catalysed by branched-chain amino acid aminotransferase: PG2T_13355.
* 2-(3'-Methylthio)propylmalic acid <=> 3-(3'-Methylthio)propylmalic acid (R08624, EC 4.2.1.170). Catalysed by 3-isopropylmalate/(R)-2-methylmalate dehydratase large subunit: PG2T_09325.
* Links 2-Oxo-6-methylthiohexanoic acid and Dihomomethionine. 2-Oxo-6-methylthiohexanoic acid + L-Amino acid <=> Dihomomethionine + 2-Oxo acid (R08626, EC 2.6.1.-). Catalysed by branched-chain amino acid aminotransferase: PG2T_13355.
* 2-(4'-Methylthio)butylmalic acid <=> 3-(4'-Methylthio)butylmalic acid (R08628, EC 4.2.1.170). Catalysed by 3-isopropylmalate/(R)-2-methylmalate dehydratase large subunit: PG2T_09325.
* 2-(5'-Methylthio)pentylmalic acid <=> 3-(5'-Methylthio)pentylmalic acid (R08634, EC 4.2.1.170). Catalysed by 3-isopropylmalate/(R)-2-methylmalate dehydratase large subunit: PG2T_09325.
* 2-(6'-Methylthio)hexylmalic acid <=> 3-(6'-Methylthio)hexylmalic acid (R08641, EC 4.2.1.170). Catalysed by 3-isopropylmalate/(R)-2-methylmalate dehydratase large subunit: PG2T_09325.
* 2-(7'-Methylthio)heptylmalic acid <=> 3-(7'-Methylthio)heptylmalic acid (R08645, EC 4.2.1.170). Catalysed by 3-isopropylmalate/(R)-2-methylmalate dehydratase large subunit: PG2T_09325.

Name of this pathway: 2-Oxocarboxylic acid metabolism - Immundisolibacter cernigliae
KEGG pathway gbi01210
Class: Pathway map

## Modules complete in this genome
* Valine/isoleucine biosynthesis, pyruvate => valine / 2-oxobutanoate => isoleucine (M00019)
* Ornithine biosynthesis, glutamate => ornithine (M00028)
* Citrate cycle, first carbon oxidation, oxaloacetate => 2-oxoglutarate (M00010)
* Citrate cycle, second carbon oxidation, 2-oxoglutarate => oxaloacetate (M00011)
* Leucine biosynthesis, 2-oxoisovalerate => 2-oxoisocaproate (M00432)
* Pyruvate oxidation, pyruvate => acetyl-CoA (M00307)
